1196166.3 (emmamglass/PATHGENN): Transport
Organism: Listeria monocytogenes serotype 1/2a str. 10-0813
42 reactions.
The model file names no subsystems; reactions are grouped by the subsystem or pathway that their identifiers have in BiGG, VMH, KEGG or MetaCyc, so a group may be only a fragment of its pathway.

1. Light_rxn_2
   3 Phosphate [extracellular] + 14 H+ [extracellular] + 3 ADP [cytosol] <-> 3 H2O [cytosol] + 3 ATP [cytosol] + 11 H+ [cytosol]

2. Nonpolar-Amino-Acid-Transporting Atpase, EC 3.6.3.22
   H2O [extracellular] + ATP [cytosol] + L-Tryptophan [extracellular] -> ADP [cytosol] + Phosphate [cytosol] + L-Tryptophan [cytosol] + H+ [cytosol]

3. Pantothenate transport via diffusion
   PAN [extracellular] <-> PAN [cytosol]

4. Cotransport of L-phenylalanine and H+
   2 L-Phenylalanine [extracellular] + 2 H+ [extracellular] <-> 2 L-Phenylalanine [cytosol] + 2 H+ [cytosol]

5. thiamine transport via ABC system (periplasm), EC 7.6.2.p
   Thiamin [extracellular] + H2O [extracellular] + ATP [cytosol] -> ADP [cytosol] + Phosphate [cytosol] + H+ [cytosol] + Thiamin [cytosol]

6. ATP phosphohydrolase (polar-amino-acid-importing), EC 3.6.3.21
   H2O [extracellular] + ATP [cytosol] + L-Tyrosine [extracellular] -> ADP [cytosol] + Phosphate [cytosol] + H+ [cytosol] + L-Tyrosine [cytosol]

7. Sulfite Reductase (methylmenaquinone)
   Sulfite [extracellular] + 3 methymenaquinol 7 [extracellular] <-> 3 methylmenaquinone 7 [cytosol] + 3 H2O [cytosol] + H2S [cytosol]

8. Tetrathionate Reductase
   Tetrathionate [extracellular] + methymenaquinol 7 [extracellular] <-> 2 H2S2O3 [cytosol] + methylmenaquinone 7 [cytosol]

9. Trithionate Reductase
   Ubiquinol-8 [extracellular] + Trithionate [extracellular] <-> Sulfite [cytosol] + H2S2O3 [cytosol] + Ubiquinone-8 [cytosol]

10. sulfate transport exchange via proton symport
   H+ [extracellular] + Sulfite [extracellular] <-> H+ [cytosol] + Sulfite [cytosol]

11. deoxycytidine transport via diffusion (extracellular to periplasm)
   Deoxycytidine [extracellular] <-> Deoxycytidine [cytosol]

12. Abc-Type Manganese Permease Complex, EC 3.6.3.35, 3.A.1.15.-, 7.2.2.c
   Mn2+ [extracellular] + H2O [extracellular] + ATP [cytosol] <-> Mn2+ [cytosol] + ADP [cytosol] + Phosphate [cytosol] + H+ [cytosol]

13. Cotransport of L-histidine and H+
   2 H+ [extracellular] + 2 L-Histidine [extracellular] <-> 2 H+ [cytosol] + 2 L-Histidine [cytosol]

14. Nicotinamide Transport
   Nicotinamide [extracellular] <-> Nicotinamide [cytosol]

15. Chloride/Proton Antiport
   2 Cl- [extracellular] + H+ [extracellular] <-> H+ [cytosol] + 2 Cl- [cytosol]

16. -
   L-Glutamate [extracellular] + L-Proline [extracellular] <-> L-Glutamate [cytosol] + L-Proline [cytosol]

17. aspartate-glutamate peroxisomal shuttle
   L-Glutamate [extracellular] + L-Aspartate [extracellular] <-> L-Glutamate [cytosol] + L-Aspartate [cytosol]

18. nitrite Reductase (Ubiquinole-8, periplasm)
   H+ [extracellular] + Nitrite [extracellular] + 3 Ubiquinol-8 [extracellular] -> 2 H2O [cytosol] + NH3 [cytosol] + 3 Ubiquinone-8 [cytosol]

19. Cotransport of L-methionine and H+
   2 L-Methionine [extracellular] + 2 H+ [extracellular] <-> 2 L-Methionine [cytosol] + 2 H+ [cytosol]

20. Rxnbwi-115367.Ce
   Co2+ [extracellular] + H2O [extracellular] + ATP [cytosol] <-> ADP [cytosol] + Phosphate [cytosol] + H+ [cytosol] + Co2+ [cytosol]

21. Nonpolar-Amino-Acid-Transporting Atpase, EC 3.6.3.22
   L-Valine [extracellular] + H2O [extracellular] + ATP [cytosol] -> ADP [cytosol] + Phosphate [cytosol] + H+ [cytosol] + L-Valine [cytosol]

22. Mg2+-Importing Atpase, EC 3.6.3.2, 7.2.2.m
   Mg [extracellular] + H2O [extracellular] + ATP [cytosol] -> ADP [cytosol] + Phosphate [cytosol] + H+ [cytosol] + Mg [cytosol]

23. deoxyadenosine transport via diffusion (extracellular to periplasm)
   Deoxyadenosine [extracellular] <-> Deoxyadenosine [cytosol]

24. Monosaccharide-Transporting Atpase, EC 3.6.3.17
   Thyminose [extracellular] + H2O [extracellular] + ATP [cytosol] -> ADP [cytosol] + Phosphate [cytosol] + H+ [cytosol] + Thyminose [cytosol]

25. Cotransport of L-leucine and H+
   2 L-Leucine [extracellular] + 2 H+ [extracellular] <-> 2 H+ [cytosol] + 2 L-Leucine [cytosol]

26. Biotin ABC transporter
   BIOT [extracellular] + H2O [extracellular] + ATP [cytosol] -> ADP [cytosol] + Phosphate [cytosol] + H+ [cytosol] + BIOT [cytosol]

27. Folate Transport (Plasma Membrane)
   Folate [extracellular] <-> Folate [cytosol]

28. Light_rxn_1
   2 NADPH [cytosol] + O2 [cytosol] + 14 H+ [cytosol] -> 2 H2O [extracellular] + 2 NADP [cytosol] + 12 H+ [extracellular]

29. Vitamin B6 Transport (Plasma Membrane)
   Pyridoxol [extracellular] <-> Pyridoxol [cytosol]

30. calcium efflux  via ABC system, EC 3.6.3.-, 3.6.3.8, 7.2.2.h
   H2O [extracellular] + ATP [cytosol] + Ca2+ [extracellular] <-> Ca2+ [cytosol] + ADP [cytosol] + Phosphate [cytosol] + H+ [cytosol]

31. Riboflavin permease
   Riboflavin [extracellular] <-> Riboflavin [cytosol]

32. sulfate transport via sodium symport
   Sulfate [extracellular] + 2 Na+ [extracellular] <-> Sulfate [cytosol] + 2 Na+ [cytosol]

33. D-Glucose Transport Via Pep:Pyr Pts
   D-Glucose [extracellular] + Phosphoenolpyruvate [cytosol] -> Pyruvate [cytosol] + D-glucose-6-phosphate [cytosol]

34. sodium independent glutamine/arginine exchange
   L-Arginine [extracellular] + L-Glutamine [extracellular] <-> L-Arginine [cytosol] + L-Glutamine [cytosol]

35. Cotransport of L-serine and H+
   2 L-Serine [extracellular] + 2 H+ [extracellular] <-> 2 L-Serine [cytosol] + 2 H+ [cytosol]

36. Cotransport of L-cysteine and H+
   2 H+ [extracellular] + 2 L-Cysteine [extracellular] <-> 2 H+ [cytosol] + 2 L-Cysteine [cytosol]

37. Trans-Rxnbwi-115637.Ce.Maizeexp.Asn_Asn
   H+ [extracellular] + L-Asparagine [extracellular] <-> H+ [cytosol] + L-Asparagine [cytosol]

38. Trans-Rxnbwi-115637.Ce.Maizeexp.Thr_Thr
   H+ [extracellular] + L-Threonine [extracellular] <-> H+ [cytosol] + L-Threonine [cytosol]

39. L-Lysine Transport Out Via Proton Antiport Reversible
   L-Lysine [extracellular] + H+ [extracellular] <-> L-Lysine [cytosol] + H+ [cytosol]

40. Trans-Rxnbwi-115637.Ce.Maizeexp.Ile_Ile
   H+ [extracellular] + L-Isoleucine [extracellular] <-> H+ [cytosol] + L-Isoleucine [cytosol]

41. Cotransport of L-alanine and H+
   2 L-Alanine [extracellular] + 2 H+ [extracellular] <-> 2 L-Alanine [cytosol] + 2 H+ [cytosol]

42. Cotransport of L-glycine and H+
   2 Glycine [extracellular] + 2 H+ [extracellular] <-> 2 Glycine [cytosol] + 2 H+ [cytosol]